Phenylalanine metabolism in Neisseria sicca
Subsystem of 490.6 (emmamglass/Bacterial_Pathogens_GENRE_Database), a genome-scale metabolic model of Neisseria sicca. It holds 8 reactions and 15 genes.
The model file names no subsystems; reactions are grouped by the subsystem or pathway that their identifiers have in BiGG, VMH, KEGG or MetaCyc, so a group may be only a fragment of its pathway.
Identifiers like npu:Npun_R3683 are KEGG genes, often of other species, which seem to stand in for this genome's matching genes.

- Caffeoyl-CoA + S-Adenosyl-L-methionine <=> Feruloyl-CoA + S-Adenosyl-homocysteine + H+ in the cytosol. Caffeoyl-CoA O-methyltransferase (EC 2.1.1.104), encoded by npu:Npun_R3683 or opr:Ocepr_0065.
- 2-Phenylacetamide + H2O + H+ <=> NH3 + PACT in the cytosol. 2-phenylacetamide amidohydrolase (EC 3.5.1.4), encoded by nsi:A6J88_02270 or lagg:B0E33_10030 or vei:Veis_0353.
- ATP + CoA + PACT => Phenylacetyl-CoA + PPi + AMP + 2 H+ in the cytosol. Phenylacetate-Coa Ligase (EC 6.2.1.30), encoded by dov:DSCO28_35770 or dwd:DSCW_47150.
- NADPH + O2 + H+ + Phenylacetyl-CoA => 2-(1,2-Epoxy-1,2-dihydrophenyl)acetyl-CoA + H2O + NADP in the cytosol. Phenylacetyl-Coa:Oxygen Oxidoreductase (1,2-Epoxidizing) (EC 1.14.13.149), encoded by pko:PKOR_22185.
- D-Phenylalanine + H2O + A <=> NH3 + Phenylpyruvate + AH2 in the cytosol. D-phenylalanine:(acceptor) oxidoreductase (deaminating) (EC 1.4.99.1), encoded by nsi:A6J88_06650.
- L-Glutamate + Phenylpyruvate <=> 2-Oxoglutarate + L-Phenylalanine in the cytosol. Phenylalanine Transaminase (EC 2.6.1.1, 2.6.1.5, 2.6.1.57), encoded by pmut:DPM13_18890 or nsi:A6J88_01530 or nsi:A6J88_06310 or nsi:A6J88_01010.
- (3S)-3-Hydroxyadipyl-CoA <=> 5-Carboxy-2-pentenoyl-CoA + H2O in the cytosol. 2,3-Dehydroadipyl-Coa Hydratase (EC 4.2.1.17), encoded by dex:HWD60_13890.
- NAD + CoA + Acetaldehyde <=> NADH + Acetyl-CoA + H+ in the cytosol. Acetaldehyde Dehydrogenase (Acetylating) (EC 1.2.1.10), encoded by nsi:A6J88_04440.